A KEGG organism pathway
Organism: Providencia stuartii ATCC 33672 (Prokaryotes > Bacteria > Enterobacteria > Providencia)
Projected from a reference pathway through KEGG orthologs, so not all of it need apply to this organism.

Reactions:
* L-Tyrosine => L-Tyrosyl-tRNA(Tyr). ATP + L-Tyrosine + tRNA(Tyr) <=> AMP + Diphosphate + L-Tyrosyl-tRNA(Tyr) (R02918, EC 6.1.1.1). Catalysed by tyrosyl-tRNA synthetase: tyrS (DR96_2836).
* L-Alanine => L-Alanyl-tRNA. ATP + L-Alanine + tRNA(Ala) <=> AMP + Diphosphate + L-Alanyl-tRNA (R03038, EC 6.1.1.7). Catalysed by alanyl-tRNA synthetase: alaS (DR96_2072).
* L-Arginine => L-Arginyl-tRNA(Arg). ATP + L-Arginine + tRNA(Arg) <=> AMP + Diphosphate + L-Arginyl-tRNA(Arg) (R03646, EC 6.1.1.19). Catalysed by arginyl-tRNA synthetase: argS (DR96_2937).
* L-Asparagine => L-Asparaginyl-tRNA(Asn). ATP + L-Asparagine + tRNA(Asn) <=> AMP + Diphosphate + L-Asparaginyl-tRNA(Asn) (R03648, EC 6.1.1.22). Catalysed by asparaginyl-tRNA synthetase: asnS (DR96_2416).
* L-Cysteine => L-Cysteinyl-tRNA(Cys). ATP + L-Cysteine + tRNA(Cys) <=> AMP + Diphosphate + L-Cysteinyl-tRNA(Cys) (R03650, EC 6.1.1.16). Catalysed by cysteinyl-tRNA synthetase: cysS (DR96_74).
* L-Glutamine => Glutaminyl-tRNA. ATP + L-Glutamine + tRNA(Gln) <=> AMP + Diphosphate + Glutaminyl-tRNA (R03652, EC 6.1.1.18). Catalysed by glutaminyl-tRNA synthetase: glnS (DR96_2193).
* Glycine => Glycyl-tRNA(Gly). ATP + Glycine + tRNA(Gly) <=> AMP + Diphosphate + Glycyl-tRNA(Gly) (R03654, EC 6.1.1.14). Catalysed by glycyl-tRNA synthetase alpha chain: glyQ (DR96_1384); glycyl-tRNA synthetase beta chain: glyS (DR96_1385).
* L-Histidine => L-Histidyl-tRNA(His). ATP + L-Histidine + tRNA(His) <=> AMP + Diphosphate + L-Histidyl-tRNA(His) (R03655, EC 6.1.1.21). Catalysed by histidyl-tRNA synthetase: hisS (DR96_3758).
* L-Isoleucine => L-Isoleucyl-tRNA(Ile). ATP + L-Isoleucine + tRNA(Ile) <=> AMP + Diphosphate + L-Isoleucyl-tRNA(Ile) (R03656, EC 6.1.1.5). Catalysed by isoleucyl-tRNA synthetase: ileS (DR96_1818).
* L-Leucine => L-Leucyl-tRNA. ATP + L-Leucine + tRNA(Leu) <=> AMP + Diphosphate + L-Leucyl-tRNA (R03657, EC 6.1.1.4). Catalysed by leucyl-tRNA synthetase: leuS (DR96_2138).
* L-Lysine => L-Lysyl-tRNA. ATP + L-Lysine + tRNA(Lys) <=> AMP + Diphosphate + L-Lysyl-tRNA (R03658, EC 6.1.1.6). Catalysed by lysyl-tRNA synthetase, class II: lysS (DR96_3869).
* L-Methionine => L-Methionyl-tRNA. ATP + L-Methionine + tRNA(Met) <=> AMP + Diphosphate + L-Methionyl-tRNA (R03659, EC 6.1.1.10). Catalysed by methionyl-tRNA synthetase: metG (DR96_2299).
* L-Methionyl-tRNA + 10-Formyltetrahydrofolate <=> Tetrahydrofolate + N-Formylmethionyl-tRNA (R03940, EC 2.1.2.9). Catalysed by methionyl-tRNA formyltransferase: fmt (DR96_883).
* L-Phenylalanine => L-Phenylalanyl-tRNA(Phe). ATP + L-Phenylalanine + tRNA(Phe) <=> AMP + Diphosphate + L-Phenylalanyl-tRNA(Phe) (R03660, EC 6.1.1.20). Catalysed by phenylalanyl-tRNA synthetase alpha chain: pheS (DR96_2777); phenylalanyl-tRNA synthetase beta chain: pheT (DR96_2778).
* L-Proline => L-Prolyl-tRNA(Pro). ATP + L-Proline + tRNA(Pro) <=> AMP + Diphosphate + L-Prolyl-tRNA(Pro) (R03661, EC 6.1.1.15). Catalysed by prolyl-tRNA synthetase: proS (DR96_264).
* L-Serine => L-Seryl-tRNA(Ser). ATP + L-Serine + tRNA(Ser) <=> AMP + Diphosphate + L-Seryl-tRNA(Ser) (R03662, EC 6.1.1.11). Catalysed by seryl-tRNA synthetase: serS (DR96_2372).
* L-Threonine => L-Threonyl-tRNA(Thr). ATP + L-Threonine + tRNA(Thr) <=> AMP + Diphosphate + L-Threonyl-tRNA(Thr) (R03663, EC 6.1.1.3). Catalysed by threonyl-tRNA synthetase: thrS (DR96_2772).
* L-Tryptophan => L-Tryptophanyl-tRNA(Trp). ATP + L-Tryptophan + tRNA(Trp) <=> AMP + Diphosphate + L-Tryptophanyl-tRNA(Trp) (R03664, EC 6.1.1.2). Catalysed by tryptophanyl-tRNA synthetase: trpS (DR96_1176).
* L-Valine => L-Valyl-tRNA(Val). ATP + L-Valine + tRNA(Val) <=> AMP + Diphosphate + L-Valyl-tRNA(Val) (R03665, EC 6.1.1.9). Catalysed by valyl-tRNA synthetase: valS (DR96_682).
* L-Aspartate => L-Aspartyl-tRNA(Asp). tRNA(Asp) + L-Aspartate + ATP <=> L-Aspartyl-tRNA(Asp) + Diphosphate + AMP (R05577, EC 6.1.1.12). Catalysed by aspartyl-tRNA synthetase: aspS (DR96_2946).
* L-Glutamate => L-Glutamyl-tRNA(Glu). tRNA(Glu) + L-Glutamate + ATP <=> L-Glutamyl-tRNA(Glu) + Diphosphate + AMP (R05578, EC 6.1.1.17). Catalysed by glutamyl-tRNA synthetase: gltX (DR96_3730).
* L-Serine => L-Seryl-tRNA(Sec). ATP + L-Serine + tRNA(Sec) <=> AMP + Diphosphate + L-Seryl-tRNA(Sec) (R08218, EC 6.1.1.11). Catalysed by seryl-tRNA synthetase: serS.
* L-Seryl-tRNA(Sec) => L-Selenocysteinyl-tRNA(Sec). L-Seryl-tRNA(Sec) + Selenophosphoric acid <=> L-Selenocysteinyl-tRNA(Sec) + Orthophosphate (R08219, EC 2.9.1.1). Catalysed by L-seryl-tRNA(Ser) seleniumtransferase: selA (DR96_1077), DR96_440.

Other genes on the map:
* DR96_2099: tRNA-Ala [K14218]
* DR96_255: tRNA-Ala [K14218]
* DR96_3731: tRNA-Ala [K14218]
* DR96_3732: tRNA-Ala [K14218]
* DR96_934: tRNA-Ala [K14218]
* DR96_2075: tRNA-Arg [K14219]
* DR96_2076: tRNA-Arg [K14219]
* DR96_2077: tRNA-Arg [K14219]
* DR96_2078: tRNA-Arg [K14219]
* DR96_3708: tRNA-Arg [K14219]
* DR96_63: tRNA-Arg [K14219]
* DR96_839: tRNA-Arg [K14219]
* DR96_2517: tRNA-Asn [K14220]
* DR96_2520: tRNA-Asn [K14220]
* DR96_2523: tRNA-Asn [K14220]
* DR96_1923: tRNA-Asp [K14221]
* DR96_252: tRNA-Asp [K14221]
* DR96_870: tRNA-Asp [K14221]
* DR96_2666: tRNA-Cys [K14222]
* DR96_2163: tRNA-Gln [K14223]
* DR96_2166: tRNA-Gln [K14223]
* DR96_2167: tRNA-Gln [K14223]
* DR96_1156: tRNA-Glu [K14224]
* DR96_1482: tRNA-Glu [K14224]
* DR96_1640: tRNA-Glu [K14224]
* DR96_874: tRNA-Glu [K14224]
* DR96_2665: tRNA-Gly [K14225]
* DR96_800: tRNA-Gly [K14225]
* DR96_801: tRNA-Gly [K14225]
* DR96_802: tRNA-Gly [K14225]
* DR96_922: tRNA-Gly [K14225]
* DR96_838: tRNA-His [K14226]
* DR96_2098: tRNA-Ile [K14227]
* DR96_256: tRNA-Ile [K14227]
* DR96_935: tRNA-Ile [K14227]
* DR96_1681: tRNA-Leu [K14228]
* DR96_1682: tRNA-Leu [K14228]
* DR96_2164: tRNA-Leu [K14228]
* DR96_2168: tRNA-Leu [K14228]
* DR96_2667: tRNA-Leu [K14228]
* DR96_675: tRNA-Leu [K14228]
* DR96_743: tRNA-Leu [K14228]
* DR96_837: tRNA-Leu [K14228]
* DR96_2225: tRNA-Lys [K14229]
* DR96_2226: tRNA-Lys [K14229]
* DR96_2227: tRNA-Lys [K14229]
* DR96_2536: tRNA-Lys [K14229]
* DR96_3710: tRNA-Lys [K14229]
* DR96_3725: tRNA-Lys [K14229]
* DR96_3726: tRNA-Lys [K14229]
* DR96_2165: tRNA-Met [K14230]
* DR96_2169: tRNA-Met [K14230]
* DR96_312: tRNA-Met [K14230]
* DR96_313: tRNA-Met [K14230]
* DR96_314: tRNA-Met [K14230]
* DR96_420: tRNA-Met [K14230]
* DR96_742: tRNA-Met [K14230]
* DR96_2020: tRNA-Phe [K14231]
* DR96_567: tRNA-Phe [K14231]
* DR96_1386: tRNA-Pro [K14232]
* DR96_3538: tRNA-Pro [K14232]
* DR96_836: tRNA-Pro [K14232]
* DR96_2074: tRNA-Ser [K14233]
* DR96_2441: tRNA-Ser [K14233]
* DR96_2930: tRNA-Ser [K14233]
* DR96_3607: tRNA-Ser [K14233]
* DR96_3606: tRNA-Thr [K14234]
* DR96_921: tRNA-Thr [K14234]
* DR96_924: tRNA-Thr [K14234]
* DR96_930: tRNA-Thr [K14234]
* DR96_869: tRNA-Trp [K14235]
* DR96_3283: tRNA-Tyr [K14236]
* DR96_923: tRNA-Tyr [K14236]
* DR96_2816: tRNA-Val [K14237]
* DR96_2817: tRNA-Val [K14237]
* DR96_2818: tRNA-Val [K14237]
* DR96_3727: tRNA-Val [K14237]
* DR96_3728: tRNA-Val [K14237]
* DR96_3729: tRNA-Val [K14237]
* DR96_1201: tRNA-Sec [K14238]

The pathway described above: Aminoacyl-tRNA biosynthesis - Providencia stuartii ATCC 33672
KEGG pathway psx00970
Class: Genetic Information Processing > Translation
